Pathway: Biosynthesis of nucleotide sugars - Helicobacter pylori XZ274
KEGG pathway hey01250
Organism: Helicobacter pylori XZ274 (Prokaryotes > Bacteria > Campylobacterota > Helicobacter)
Genes are placed on KEGG's reference pathway by orthology. The organism may not use every step.
Class: Pathway map

UDP-MurNAc biosynthesis, Fru-6P => UDP-MurNAc (module M00995, complete in this genome):
(1) D-Fructose 6-phosphate => D-Glucosamine 6-phosphate. L-Glutamine + D-Fructose 6-phosphate <=> L-Glutamate + D-Glucosamine 6-phosphate (R00768, EC 2.6.1.16). Catalysed by glutamine---fructose-6-phosphate transaminase (isomerizing): MWE_1719.
(2) D-Glucosamine 6-phosphate => alpha-D-Glucosamine 1-phosphate. alpha-D-Glucosamine 1-phosphate <=> D-Glucosamine 6-phosphate (R02060, EC 5.4.2.10). Catalysed by phosphoglucosamine mutase: glmM (MWE_0114).
(3) alpha-D-Glucosamine 1-phosphate => N-Acetyl-alpha-D-glucosamine 1-phosphate. Acetyl-CoA + alpha-D-Glucosamine 1-phosphate <=> CoA + N-Acetyl-alpha-D-glucosamine 1-phosphate (R05332, EC 2.3.1.157). Catalysed by bifunctional UDP-N-acetylglucosamine pyrophosphorylase / glucosamine-1-phosphate N-acetyltransferase: glmU (MWE_0825).
(4) N-Acetyl-alpha-D-glucosamine 1-phosphate => UDP-N-acetyl-alpha-D-glucosamine. UTP + N-Acetyl-alpha-D-glucosamine 1-phosphate <=> Diphosphate + UDP-N-acetyl-alpha-D-glucosamine (R00416, EC 2.7.7.23). Catalysed by bifunctional UDP-N-acetylglucosamine pyrophosphorylase / glucosamine-1-phosphate N-acetyltransferase: glmU.
(5) UDP-N-acetyl-alpha-D-glucosamine => UDP-N-acetyl-3-(1-carboxyvinyl)-D-glucosamine. Phosphoenolpyruvate + UDP-N-acetyl-alpha-D-glucosamine <=> UDP-N-acetyl-3-(1-carboxyvinyl)-D-glucosamine + Orthophosphate (R00660, EC 2.5.1.7). Catalysed by UDP-N-acetylglucosamine 1-carboxyvinyltransferase: MWE_0860.
(6) UDP-N-acetyl-3-(1-carboxyvinyl)-D-glucosamine => UDP-N-acetylmuramate. UDP-N-acetylmuramate + NAD+ <=> UDP-N-acetyl-3-(1-carboxyvinyl)-D-glucosamine + NADH + H+ (R03191, EC 1.3.1.98). Catalysed by UDP-N-acetylmuramate dehydrogenase: murB (MWE_1595). Alternatively: UDP-N-acetylmuramate + NADP+ <=> UDP-N-acetyl-3-(1-carboxyvinyl)-D-glucosamine + NADPH + H+ (R03192, EC 1.3.1.98). Catalysed by UDP-N-acetylmuramate dehydrogenase: murB.

ADP-LDmanHep biosynthesis, sedoheptulose-7P => ADP-LDmanHep (module M00064, complete in this genome):
(1) Sedoheptulose 7-phosphate <=> D-glycero-beta-D-manno-Heptose 7-phosphate (R05645, EC 5.3.1.28). Catalysed by D-sedoheptulose 7-phosphate isomerase: MWE_0584.
(2) D-glycero-beta-D-manno-Heptose 7-phosphate => D-glycero-beta-D-manno-Heptose 1,7-bisphosphate. ATP + D-glycero-beta-D-manno-Heptose 7-phosphate <=> ADP + D-glycero-beta-D-manno-Heptose 1,7-bisphosphate (R05646, EC 2.7.1.167). Catalysed by D-beta-D-heptose 7-phosphate kinase / D-beta-D-heptose 1-phosphate adenosyltransferase: MWE_0583.
(3) D-glycero-beta-D-manno-Heptose 1,7-bisphosphate => D-glycero-beta-D-manno-Heptose 1-phosphate. D-glycero-beta-D-manno-Heptose 1,7-bisphosphate + H2O <=> D-glycero-beta-D-manno-Heptose 1-phosphate + Orthophosphate (R05647, EC 3.1.3.82). Catalysed by D-glycero-D-manno-heptose 1,7-bisphosphate phosphatase: MWE_0581.
(4) D-glycero-beta-D-manno-Heptose 1-phosphate => ADP-D-glycero-beta-D-manno-heptose. ATP + D-glycero-beta-D-manno-Heptose 1-phosphate <=> Diphosphate + ADP-D-glycero-beta-D-manno-heptose (R05644, EC 2.7.7.70). Catalysed by D-beta-D-heptose 7-phosphate kinase / D-beta-D-heptose 1-phosphate adenosyltransferase: MWE_0583.
(5) ADP-D-glycero-beta-D-manno-heptose <=> ADP-L-glycero-beta-D-manno-heptose (R05176, EC 5.1.3.20). Catalysed by ADP-L-glycero-D-manno-heptose 6-epimerase: MWE_0582.

CMP-KDO biosynthesis, ribulose-5P => CMP-KDO (module M00063, complete in this genome):
(1) D-Ribulose 5-phosphate => D-Arabinose 5-phosphate. D-Arabinose 5-phosphate <=> D-Ribulose 5-phosphate (R01530, EC 5.3.1.13). Catalysed by arabinose-5-phosphate isomerase: MWE_1604.
(2) D-Arabinose 5-phosphate => 3-Deoxy-D-manno-octulosonate 8-phosphate. 3-Deoxy-D-manno-octulosonate 8-phosphate + Orthophosphate <=> Phosphoenolpyruvate + D-Arabinose 5-phosphate + H2O (R03254, EC 2.5.1.55). Catalysed by 2-dehydro-3-deoxyphosphooctonate aldolase (KDO 8-P synthase): kdsA (MWE_0004).
(3) 3-Deoxy-D-manno-octulosonate 8-phosphate => 3-Deoxy-D-manno-octulosonate. 3-Deoxy-D-manno-octulosonate 8-phosphate + H2O <=> 3-Deoxy-D-manno-octulosonate + Orthophosphate (R03350, EC 3.1.3.45). Catalysed by 3-deoxy-D-manno-octulosonate 8-phosphate phosphatase (KDO 8-P phosphatase): MWE_1786.
(4) 3-Deoxy-D-manno-octulosonate => CMP-3-deoxy-D-manno-octulosonate. CTP + 3-Deoxy-D-manno-octulosonate <=> Diphosphate + CMP-3-deoxy-D-manno-octulosonate (R03351, EC 2.7.7.38). Catalysed by 3-deoxy-manno-octulosonate cytidylyltransferase (CMP-KDO synthetase): MWE_0306.

UDP-Glc biosynthesis, Glc => UDP-Glc (module M00549, complete in this genome):
(1) alpha-D-Glucose => alpha-D-Glucose 6-phosphate. ATP + alpha-D-Glucose <=> ADP + alpha-D-Glucose 6-phosphate (R01786, EC 2.7.1.2). Catalysed by glucokinase: glk (MWE_1283).
(2) alpha-D-Glucose 6-phosphate => D-Glucose 1-phosphate. D-Glucose 1-phosphate <=> alpha-D-Glucose 6-phosphate (R00959, EC 5.4.2.2). Catalysed by phosphomannomutase / phosphoglucomutase: MWE_1485.
(3) D-Glucose 1-phosphate => UDP-glucose. UTP + D-Glucose 1-phosphate <=> Diphosphate + UDP-glucose (R00289, EC 2.7.7.9). Catalysed by UTP--glucose-1-phosphate uridylyltransferase: MWE_0862.

GDP-L-Fuc biosynthesis, GDP-Man => GDP-L-Fuc (module M01016, complete in this genome):
(1) GDP-mannose => GDP-4-dehydro-6-deoxy-D-mannose. GDP-mannose <=> GDP-4-dehydro-6-deoxy-D-mannose + H2O (R00888, EC 4.2.1.47). Catalysed by GDPmannose 4,6-dehydratase: MWE_1554.
(2) GDP-4-dehydro-6-deoxy-D-mannose => GDP-L-fucose. GDP-L-fucose + NADP+ <=> GDP-4-dehydro-6-deoxy-D-mannose + NADPH + H+ (R05692, EC 1.1.1.271). Catalysed by GDP-L-fucose synthase: MWE_1553.

CMP-Pse5Ac7Ac biosynthesis, UDP-GlcNAc => CMP-Pse5Ac7Ac (module M01007, partly present):
(1) UDP-N-acetyl-alpha-D-glucosamine => UDP-2-acetamido-2,6-dideoxy-beta-L-arabino-hexos-4-ulose. Reaction R09697. No gene is listed for this step.
(2) UDP-2-acetamido-2,6-dideoxy-beta-L-arabino-hexos-4-ulose => UDP-4-amino-4,6-dideoxy-N-acetyl-beta-L-altrosamine. UDP-4-amino-4,6-dideoxy-N-acetyl-beta-L-altrosamine + 2-Oxoglutarate <=> UDP-2-acetamido-2,6-dideoxy-beta-L-arabino-hexos-4-ulose + L-Glutamate (R09825, EC 2.6.1.92). Catalysed by UDP-4-amino-4,6-dideoxy-L-N-acetyl-beta-L-altrosamine transaminase: MWE_1267.
(3) UDP-4-amino-4,6-dideoxy-N-acetyl-beta-L-altrosamine => UDP-2,4-bis(acetamido)-2,4,6-trideoxy-beta-L-altropyranose. Reaction R09842. No gene is listed for this step.
(4) UDP-2,4-bis(acetamido)-2,4,6-trideoxy-beta-L-altropyranose => 2,4-Bis(acetamido)-2,4,6-trideoxy-beta-L-altropyranose. UDP-2,4-bis(acetamido)-2,4,6-trideoxy-beta-L-altropyranose + H2O <=> 2,4-Bis(acetamido)-2,4,6-trideoxy-beta-L-altropyranose + UDP (R09834, EC 3.6.1.57). Catalysed by UDP-2,4-diacetamido-2,4,6-trideoxy-beta-L-altropyranose hydrolase: MWE_0407.
(5) 2,4-Bis(acetamido)-2,4,6-trideoxy-beta-L-altropyranose => Pseudaminic acid. 2,4-Bis(acetamido)-2,4,6-trideoxy-beta-L-altropyranose + Phosphoenolpyruvate + H2O <=> Pseudaminic acid + Orthophosphate (R09841, EC 2.5.1.97). Catalysed by pseudaminic acid synthase: MWE_0252.
(6) Pseudaminic acid => CMP-pseudaminic acid. Pseudaminic acid + CTP <=> CMP-pseudaminic acid + Diphosphate (R09843, EC 2.7.7.81). Catalysed by pseudaminic acid cytidylyltransferase: MWE_0406.

GDP-D-Rha4N biosynthesis, Fru-6P => GDP-D-Rha4N (module M01006, partly present):
(1) D-Fructose 6-phosphate <=> D-Mannose 6-phosphate. Reaction R00772. No gene is listed for this step.
(2) D-Mannose 6-phosphate <=> D-Mannose 1-phosphate (R01818, EC 5.4.2.8). Catalysed by phosphomannomutase / phosphoglucomutase: MWE_1485.
(3) D-Mannose 1-phosphate => GDP-mannose. GTP + D-Mannose 1-phosphate <=> Diphosphate + GDP-mannose (R00885, EC 2.7.7.13). Catalysed by mannose-1-phosphate guanylyltransferase: MWE_1555.
(4) GDP-mannose => GDP-4-dehydro-6-deoxy-D-mannose. Reaction R00888 (MWE_1554), as in step 1 of module M01016.
(5) GDP-4-dehydro-6-deoxy-D-mannose => GDP-4-amino-4,6-dideoxy-alpha-D-mannose. Reaction R10460. No gene is listed for this step.

GDP-DDmanHep biosynthesis, sedoheptulose-7P => GDP-DDmanHep (module M01028, partly present):
(1) Sedoheptulose 7-phosphate <=> D-glycero-alpha-D-manno-Heptose 7-phosphate (R09769, EC 5.3.1.28). Catalysed by D-sedoheptulose 7-phosphate isomerase: MWE_0584.
(2) D-glycero-alpha-D-manno-Heptose 7-phosphate => D-glycero-alpha-D-manno-Heptose 1,7-bisphosphate. Reaction R09770. No gene is listed for this step.
(3) D-glycero-alpha-D-manno-Heptose 1,7-bisphosphate => D-glycero-alpha-D-manno-Heptose 1-phosphate. D-glycero-alpha-D-manno-Heptose 1,7-bisphosphate + H2O <=> D-glycero-alpha-D-manno-Heptose 1-phosphate + Orthophosphate (R09771, EC 3.1.3.83). Catalysed by D-glycero-D-manno-heptose 1,7-bisphosphate phosphatase: MWE_0581.
(4) D-glycero-alpha-D-manno-Heptose 1-phosphate => GDP-D-glycero-alpha-D-manno-heptose. Reaction R09772. No gene is listed for this step.

Further reactions:
- UDP-N-acetyl-2-amino-2-deoxy-D-glucuronate => UDP-2-acetamido-2-deoxy-alpha-D-ribo-hex-3-uluronate. UDP-N-acetyl-2-amino-2-deoxy-D-glucuronate + NAD+ <=> UDP-2-acetamido-2-deoxy-alpha-D-ribo-hex-3-uluronate + NADH + H+ (R10140, EC 1.1.1.335). Catalysed by UDP-N-acetyl-2-amino-2-deoxyglucuronate dehydrogenase: wbpB (MWE_0830).
- UDP-glucose <=> UDP-alpha-D-galactose (R00291, EC 5.1.3.2). Catalysed by UDP-glucose 4-epimerase: MWE_1273.

Modules complete in this genome:
- CMP-KDO biosynthesis, ribulose-5P => CMP-KDO (M00063)
- ADP-LDmanHep biosynthesis, sedoheptulose-7P => ADP-LDmanHep (M00064)
- UDP-Glc biosynthesis, Glc => UDP-Glc (M00549)
- UDP-GlcNAc biosynthesis, prokaryotes, Fru-6P => UDP-GlcNAc (M00909)
- UDP-MurNAc biosynthesis, Fru-6P => UDP-MurNAc (M00995)
- GDP-L-Fuc biosynthesis, GDP-Man => GDP-L-Fuc (M01016)
